workspaceTestingODEs20thAug (franciscozorrilla/Chalmers-iGEM2018): Vitamin B6 metabolism
Organism: an organism or community that the file does not name
11 reactions.

- H2O + pyridoxal-phosphate ⇌ Pi + pyridoxal in the cytosol. HMR_4064 (EC 3.1.3.74), no gene assigned.
- ATP + pyridoxal ⇌ ADP + pyridoxal-phosphate in the cytosol. HMR_4065 (EC 2.7.1.35), no gene assigned.
- O2 + pyridoxine-phosphate ⇌ H2O2 + pyridoxal-phosphate in the cytosol. HMR_4067 (EC 1.4.3.5), no gene assigned.
- H2O + O2 + pyridoxamine-phosphate ⇌ H2O2 + NH3 + pyridoxal-phosphate in the cytosol. HMR_4069 (EC 1.4.3.5), no gene assigned.
- H2O + O2 + pyridoxamine ⇌ H2O2 + NH3 + pyridoxal in the cytosol. HMR_4070 (EC 1.4.3.5), no gene assigned.
- H2O2 + pyridoxal ⇌ O2 + pyridoxine in the cytosol. HMR_4071 (EC 1.1.3.12, 1.4.3.5), no gene assigned.
- ATP + pyridoxine ⇌ ADP + pyridoxine-phosphate in the cytosol. HMR_4066 (EC 2.7.1.35), no gene assigned.
- H2O + pyridoxine-phosphate ⇌ Pi + pyridoxine in the cytosol. HMR_8725 (EC 3.1.3.74), no gene assigned.
- H2O + O2 + pyridoxal ⇌ 4-pyridoxate + H2O2 in the cytosol. HMR_8102 (EC 1.2.3.1), no gene assigned.
- ATP + pyridoxamine ⇌ ADP + pyridoxamine-phosphate in the cytosol. HMR_4068 (EC 2.7.1.35), no gene assigned.
- H2O + pyridoxamine-phosphate ⇌ Pi + pyridoxamine in the cytosol. HMR_8724 (EC 3.1.3.74), no gene assigned.